# Lipoic acid metabolism - Microcystis sp. BLCC-F210
KEGG pathway mibl00785
Organism: Microcystis sp. BLCC-F210 (Prokaryotes > Bacteria > Cyanobacteriota > Microcystis)
Derived from the reference map by orthology, which does not show that the pathway is active here.
Only part of this genome's gene assignments is listed here.
Class: Metabolism > Metabolism of cofactors and vitamins

Pyruvate oxidation, pyruvate => acetyl-CoA (module M00307, complete in this genome):
(1) Pyruvate + Thiamin diphosphate => 2-(alpha-Hydroxyethyl)thiamine diphosphate. Pyruvate + Thiamin diphosphate <=> 2-(alpha-Hydroxyethyl)thiamine diphosphate + CO2 (R00014, EC 1.2.4.1). Catalysed by pyruvate dehydrogenase E1 component subunit alpha: pdhA (ACE3JL_04570).
(2) 2-(alpha-Hydroxyethyl)thiamine diphosphate + Enzyme N6-(lipoyl)lysine <=> [Dihydrolipoyllysine-residue acetyltransferase] S-acetyldihydrolipoyllysine + Thiamin diphosphate (R03270, EC 1.2.4.1). Catalysed by pyruvate dehydrogenase E1 component subunit alpha: pdhA.
(3) [Dihydrolipoyllysine-residue acetyltransferase] S-acetyldihydrolipoyllysine => Acetyl-CoA + Enzyme N6-(dihydrolipoyl)lysine. Acetyl-CoA + Enzyme N6-(dihydrolipoyl)lysine <=> CoA + [Dihydrolipoyllysine-residue acetyltransferase] S-acetyldihydrolipoyllysine (R02569, EC 2.3.1.12). Catalysed by pyruvate dehydrogenase E2 component (dihydrolipoyllysine-residue acetyltransferase): ACE3JL_13575.
- Alternative to steps 1-3: Pyruvate => Acetyl-CoA. Pyruvate + CoA + NAD+ <=> Acetyl-CoA + CO2 + NADH + H+ (R00209, EC 1.2.1.104). Catalysed by pyruvate dehydrogenase E1 component subunit alpha: pdhA; dihydrolipoyl dehydrogenase: lpdA (ACE3JL_11720); pyruvate dehydrogenase E2 component (dihydrolipoyllysine-residue acetyltransferase): ACE3JL_13575. Alternatively: 2 Reduced ferredoxin + Acetyl-CoA + CO2 + 2 H+ <=> 2 Oxidized ferredoxin + Pyruvate + CoA (R01196, EC 1.2.7.1). Catalysed by pyruvate-ferredoxin/flavodoxin oxidoreductase: nifJ (ACE3JL_03165). Alternatively: Pyruvate + CoA + Oxidized flavodoxin <=> Acetyl-CoA + CO2 + Reduced flavodoxin (R10866, EC 1.2.8.1). Catalysed by pyruvate-ferredoxin/flavodoxin oxidoreductase: nifJ.
(4) Enzyme N6-(dihydrolipoyl)lysine <=> Enzyme N6-(lipoyl)lysine. Enzyme N6-(dihydrolipoyl)lysine + NAD+ <=> Enzyme N6-(lipoyl)lysine + NADH + H+ (R07618, EC 1.8.1.4). Catalysed by dihydrolipoyl dehydrogenase: lpdA.

Lipoic acid biosynthesis, plants and bacteria, octanoyl-ACP => dihydrolipoyl-E2/H (module M00881, complete in this genome):
(1) Octanoyl-[acp] => [Lipoyl-carrier protein E2]-N6-octanoyl-L-lysine. Octanoyl-[acp] + Lipoyl-carrier protein E2 <=> [Lipoyl-carrier protein E2]-N6-octanoyl-L-lysine + Acyl-carrier protein (R12427, EC 2.3.1.181). Catalysed by lipoyl(octanoyl) transferase: lipB (ACE3JL_14880).
(2) [Lipoyl-carrier protein E2]-N6-octanoyl-L-lysine => Enzyme N6-(dihydrolipoyl)lysine. [Lipoyl-carrier protein E2]-N6-octanoyl-L-lysine + [Fe-S] cluster scaffold protein carrying a [4Fe-4S]2+ cluster + 2 S-Adenosyl-L-methionine + 2 Reduced [2Fe-2S] ferredoxin + 8 H+ <=> Enzyme N6-(dihydrolipoyl)lysine + [Fe-S] cluster scaffold protein + 2 Hydrogen sulfide + 4 Fe2+ + 2 L-Methionine + 2 5'-Deoxyadenosine + 2 Oxidized [2Fe-2S] ferredoxin (R12423, EC 2.8.1.8). Catalysed by lipoyl synthase: lipA (ACE3JL_16430), lipA (ACE3JL_17775).
(3) From the substrate of step 1: Octanoyl-[acp] => [Glycine cleavage system H]-N6-octanoyl-L-lysine. Octanoyl-[acp] + Glycine cleavage system H <=> [Glycine cleavage system H]-N6-octanoyl-L-lysine + Acyl-carrier protein (R12428, EC 2.3.1.181). Catalysed by lipoyl(octanoyl) transferase: lipB.
(4) [Glycine cleavage system H]-N6-octanoyl-L-lysine => Dihydrolipoylprotein. [Glycine cleavage system H]-N6-octanoyl-L-lysine + [Fe-S] cluster scaffold protein carrying a [4Fe-4S]2+ cluster + 2 S-Adenosyl-L-methionine + 2 Reduced [2Fe-2S] ferredoxin + 8 H+ <=> Dihydrolipoylprotein + [Fe-S] cluster scaffold protein + 2 Hydrogen sulfide + 4 Fe2+ + 2 L-Methionine + 2 5'-Deoxyadenosine + 2 Oxidized [2Fe-2S] ferredoxin (R12424, EC 2.8.1.8). Catalysed by lipoyl synthase: lipA.

Glycine cleavage system (module M00621, complete in this genome):
(1) Glycine + Lipoylprotein <=> [Protein]-S8-aminomethyldihydrolipoyllysine + CO2 (R03425, EC 1.4.4.2). Catalysed by glycine cleavage system P protein (glycine dehydrogenase): gcvP (ACE3JL_10635).
(2) [Protein]-S8-aminomethyldihydrolipoyllysine + Tetrahydrofolate <=> Dihydrolipoylprotein + 5,10-Methylenetetrahydrofolate + Ammonia (R04125, EC 2.1.2.10). Catalysed by glycine cleavage system T protein (aminomethyltransferase): gcvT (ACE3JL_03775).
(3) Dihydrolipoylprotein <=> Lipoylprotein. Dihydrolipoylprotein + NAD+ <=> Lipoylprotein + NADH + H+ (R03815, EC 1.8.1.4). Catalysed by dihydrolipoyl dehydrogenase: lpdA.
(4) From the substrate of step 2: Glycine + Tetrahydrofolate => Ammonia + 5,10-Methylenetetrahydrofolate. Glycine + Tetrahydrofolate + NAD+ <=> 5,10-Methylenetetrahydrofolate + Ammonia + CO2 + NADH + H+ (R01221, EC 1.4.1.27). Catalysed by glycine cleavage system P protein (glycine dehydrogenase): gcvP; dihydrolipoyl dehydrogenase: lpdA; glycine cleavage system T protein (aminomethyltransferase): gcvT; glycine cleavage system H protein: gcvH (ACE3JL_19155).

Further reactions:
- (R)-Lipoate => Lipoyl-AMP. ATP + (R)-Lipoate <=> Diphosphate + Lipoyl-AMP (R07770, EC 6.3.1.20). Catalysed by lipoate---protein ligase: ACE3JL_00520.
- Octanoic acid => [Lipoyl-carrier protein E2]-N6-octanoyl-L-lysine. ATP + Octanoic acid + Lipoyl-carrier protein E2 <=> [Lipoyl-carrier protein E2]-N6-octanoyl-L-lysine + AMP + Diphosphate (R12429, EC 6.3.1.20). Catalysed by lipoate---protein ligase: ACE3JL_00520.
- (R)-Lipoate => Lipoylprotein. ATP + (R)-Lipoate + Glycine cleavage system H <=> Lipoylprotein + AMP + Diphosphate (R12433, EC 6.3.1.20). Catalysed by lipoate---protein ligase: ACE3JL_00520.
- Dihydrolipoate => Dihydrolipoyl-AMP. ATP + Dihydrolipoate <=> Dihydrolipoyl-AMP + Diphosphate (R12434). Catalysed by lipoate---protein ligase: ACE3JL_00520.
- (R)-Lipoate => Enzyme N6-(lipoyl)lysine. ATP + (R)-Lipoate + Lipoyl-carrier protein E2 <=> Enzyme N6-(lipoyl)lysine + AMP + Diphosphate (R12449, EC 6.3.1.20). Catalysed by lipoate---protein ligase: ACE3JL_00520.

Modules complete in this genome:
- Glycine cleavage system (M00621)
- Pyruvate oxidation, pyruvate => acetyl-CoA (M00307)
- Lipoic acid biosynthesis, plants and bacteria, octanoyl-ACP => dihydrolipoyl-E2/H (M00881)
